Path2Models BMID000000141572: Alanine, aspartate and glutamate metabolism
Organism: Parvularcula bermudensis (strain ATCC BAA-594 / HTCC2503 / KCTC 12087)
28 reactions and 43 genes.
The model assigns no subsystems; reactions are grouped by the KEGG pathway of their KEGG reaction, so a group may be only a fragment of its pathway. Arrows are two-way because the pipeline did not curate directions.

- H2O + L-glutamine zwitterion + 5-phosphoribosyl diphosphate ⇌ diphosphate(3-) + 5-phosphonato-D-ribosylaminium(1-) + L-glutamate in the intracellular. 5-phosphoribosylamine:diphosphate phospho-alpha-D-ribosyltransferase (glutamate-amidating) (EC 2.4.2.14), encoded by PB2503_02787 or MetaCyc_GI0G_465_MONOMER.
- H2O + 2 ATP + L-glutamine zwitterion + bicarbonate ⇌ 2 H(+) + carbamoyl phosphate(2-) + 2 ADP + L-glutamate + phosphate in the intracellular. hydrogen-carbonate:L-glutamine amido-ligase (ADP-forming, carbamate-phosphorylating) (EC 6.3.5.5), encoded by PB2503_08264 or PB2503_13089 or MetaCyc_GI0G_1555_MONOMER or MetaCyc_GI0G_2524_MONOMER.
- H(+) + N-carbamoyl-L-aspartate(2-) + phosphate ⇌ carbamoyl phosphate(2-) + L-aspartate(1-) in the intracellular. carbamoyl-phosphate:L-aspartate carbamoyltransferase (EC 2.1.3.2), encoded by PB2503_02377 or MetaCyc_GI0G_384_MONOMER.
- H(+) + IMP(2-) + L-aspartate(1-) + GTP ⇌ 2 H(+) + GDP(2-) + N(6)-(1,2-dicarboxylatoethyl)-AMP(4-) + phosphate in the intracellular. IMP:L-aspartate ligase (GDP-forming) (EC 6.3.4.4), encoded by PB2503_11949 or MetaCyc_GI0G_2295_MONOMER.
- AMP + fumarate(2-) ⇌ N(6)-(1,2-dicarboxylatoethyl)-AMP(4-) in the intracellular. N6-(1,2-dicarboxyethyl)AMP AMP-lyase (fumarate-forming) (EC 4.3.2.2), encoded by PB2503_10474 or MetaCyc_GI0G_1999_MONOMER.
- H2O + ATP + L-glutamine zwitterion + L-aspartate(1-) ⇌ H(+) + diphosphate(3-) + AMP + L-asparagine zwitterion + L-glutamate in the intracellular. L-aspartate:L-glutamine amido-ligase (AMP-forming) (EC 6.3.5.4), encoded by PB2503_13084 or PB2503_11469 or PB2503_11474 or MetaCyc_GI0G_2523_MONOMER.
- H(+) + diphosphate(3-) + AMP + L-asparagine zwitterion ⇌ NH4(+) + ATP + L-aspartate(1-) in the intracellular. L-aspartate:ammonia ligase (AMP-forming) (EC 6.3.1.1, 6.3.5.4), encoded by PB2503_13084 or MetaCyc_GI0G_2523_MONOMER.
- H2O + dioxygen + L-aspartate(1-) ⇌ NH4(+) + hydrogen peroxide + oxaloacetate in the intracellular. L-Aspartic acid:oxygen oxidoreductase (deaminating) (EC 1.4.3.15, 1.4.3.16, 1.4.3.2), encoded by PB2503_02567.
- H2O + NAD(+) + L-glutamate ⇌ H(+) + NADH(2-) + NH4(+) + 2-oxoglutarate in the intracellular. L-glutamate:NAD+ oxidoreductase (deaminating) (EC 1.4.1.2, 1.4.1.3, 1.4.1.4), encoded by PB2503_02922 or PB2503_10084 or PB2503_00807 or PB2503_11469 or PB2503_11474.
- oxaloacetate + L-glutamate ⇌ 2-oxoglutarate + L-aspartate(1-) in the intracellular. L-Aspartate:2-oxoglutarate aminotransferase (EC 2.6.1.1), encoded by PB2503_00807 or MetaCyc_GI0G_1465_MONOMER or MetaCyc_GI0G_64_MONOMER.
- H(+) + 2-oxoglutarate + L-glutamine zwitterion + NADPH ⇌ NADP(+) + 2 L-glutamate in the intracellular. L-Glutamate:NADP+ oxidoreductase (transaminating) (EC 1.4.1.13), encoded by PB2503_11469 or PB2503_11474 or PB2503_00807 or PB2503_02922 or PB2503_10084 or PB2503_13084 or MetaCyc_GI0G_2199_MONOMER or MetaCyc_GI0G_2200_MONOMER.
- H(+) + NADH(2-) + 2-oxoglutarate + L-glutamine zwitterion ⇌ NAD(+) + 2 L-glutamate in the intracellular. L-glutamate:NAD+ oxidoreductase (transaminating) (EC 1.4.1.14), encoded by PB2503_11469 or PB2503_11474 or PB2503_00807 or PB2503_02922 or PB2503_10084 or PB2503_13084 or MetaCyc_GI0G_2199_MONOMER or MetaCyc_GI0G_2200_MONOMER.
- H2O + NADP(+) + L-glutamate ⇌ H(+) + NH4(+) + 2-oxoglutarate + NADPH in the intracellular. L-Glutamate:NADP+ oxidoreductase (deaminating) (EC 1.4.1.13, 1.4.1.2, 1.4.1.3, 1.4.1.4), encoded by PB2503_02922 or PB2503_10084 or PB2503_00807 or PB2503_11469 or PB2503_11474 or MetaCyc_GI0G_2199_MONOMER or MetaCyc_GI0G_2200_MONOMER or MetaCyc_GI0G_1921_MONOMER.
- 4-oxobutanoate + L-glutamate ⇌ 4-aminobutanoate + 2-oxoglutarate in the intracellular. 4-aminobutanoate:2-oxoglutarate aminotransferase (EC 2.6.1.19), encoded by PB2503_06917 or MetaCyc_GI0G_1291_MONOMER.
- 4-oxobutanoate + L-alanine zwitterion ⇌ 4-aminobutanoate + pyruvate in the intracellular. 4-aminobutyrate transaminase (pyruvate dependent) (EC 2.6.1.-, 2.6.1.96), encoded by PB2503_06917.
- H(+) + L-glutamate ⇌ CO(2) + 4-aminobutanoate in the intracellular. L-glutamate 1-carboxy-lyase (4-aminobutanoate-forming) (EC 4.1.1.15, 4.1.1.19), encoded by MetaCyc_GI0G_1727_MONOMER.
- 3 H(+) + carbamoyl phosphate(2-) + 2 ADP + phosphate ⇌ CO(2) + NH4(+) + H2O + 2 ATP in the intracellular. Carbon-dioxide:ammonia ligase (ADP-forming,carbamate-phosphorylating) (EC 6.3.4.16), encoded by MetaCyc_GI0G_1555_MONOMER or MetaCyc_GI0G_2524_MONOMER.
- H(+) + L-glutamine zwitterion + ADP + phosphate ⇌ NH4(+) + ATP + L-glutamate in the intracellular. L-Glutamate:ammonia ligase (ADP-forming) (EC 6.3.1.2), encoded by PB2503_02387 or PB2503_06992 or MetaCyc_GI0G_386_MONOMER.
- H2O + L-glutamine zwitterion ⇌ NH4(+) + L-glutamate in the intracellular. L-Glutamine amidohydrolase (EC 1.4.1.13, 1.4.7.1, 3.5.1.2, 3.5.1.38, 4.3.3.6, 6.3.5.4, 6.3.5.5), encoded by PB2503_06992 or PB2503_02387 or MetaCyc_GI0G_1555_MONOMER or MetaCyc_GI0G_2199_MONOMER or MetaCyc_GI0G_2200_MONOMER or MetaCyc_GI0G_2523_MONOMER or MetaCyc_GI0G_2524_MONOMER.
- 2 H2O + (S)-1-pyrroline-5-carboxylate + NAD(+) ⇌ H(+) + NADH(2-) + L-glutamate in the intracellular. (S)-1-pyrroline-5-carboxylate:NAD+ oxidoreductase (EC 1.5.1.-, 1.5.1.12), encoded by PB2503_04772 or MetaCyc_GI0G_864_MONOMER.
- 2 H2O + (S)-1-pyrroline-5-carboxylate + NADP(+) ⇌ H(+) + NADPH + L-glutamate in the intracellular. (S)-1-pyrroline-5-carboxylate:NADP+ oxidoreductase (EC 1.5.1.12), encoded by PB2503_04772.
- L-glutamine zwitterion + beta-D-fructofuranose 6-phosphate(2-) ⇌ 2-ammonio-2-deoxy-D-glucopyranose 6-phosphate(1-) + L-glutamate in the intracellular. L-glutamine:D-fructose-6-phosphate isomerase (deaminating) (EC 2.6.1.16), encoded by PB2503_10424 or PB2503_03972 or MetaCyc_GI0G_1989_MONOMER.
- pyruvate + L-glutamate ⇌ 2-oxoglutarate + L-alanine zwitterion in the intracellular. L-Alanine:2-oxoglutarate aminotransferase (EC 2.6.1.2), encoded by PB2503_00807.
- 2 H(+) + NADH(2-) + succinate(2-) ⇌ 4-oxobutanoate + H2O + NAD(+) in the intracellular. Succinate-semialdehyde:NAD+ oxidoreductase (EC 1.2.1.16, 1.2.1.24), encoded by PB2503_04757 or PB2503_12789.
- 2 H(+) + succinate(2-) + NADPH ⇌ 4-oxobutanoate + H2O + NADP(+) in the intracellular. Succinate-semialdehyde:NADP+ oxidoreductase (EC 1.2.1.16, 1.2.1.79), encoded by PB2503_04757 or PB2503_12789 or MetaCyc_GI0G_861_MONOMER.
- NH4(+) + L-aspartate(1-) ⇌ L-asparagine zwitterion + H2O in the intracellular. L-Asparagine amidohydrolase (EC 3.5.1.1, 3.5.1.38, 3.5.5.4), encoded by PB2503_13084.
- H(+) + diphosphate(3-) + AMP + (N(omega)-L-arginino)succinate(1-) ⇌ L-citrulline zwitterion + ATP + L-aspartate(1-) in the intracellular. L-Citrulline:L-aspartate ligase (AMP-forming) (EC 6.3.4.5), encoded by PB2503_11069 or MetaCyc_GI0G_2117_MONOMER.
- L-argininium(1+) + fumarate(2-) ⇌ (N(omega)-L-arginino)succinate(1-) in the intracellular. 2-(Nomega-L-arginino)succinate arginine-lyase (fumarate-forming) (EC 4.3.2.1), encoded by PB2503_11079 or MetaCyc_GI0G_2119_MONOMER.